AGORA2 Fusobacterium nucleatum subsp animalis 3 1 33: NAD metabolism
Organism: Fusobacterium nucleatum subsp animalis 3 1 33
13 reactions and 11 genes.

1. L-aspartate oxidase, EC 1.4.3.16
   L-aspartate + H2O + O2 => Hydrogen peroxide + Ammonium + Oxaloacetate  (cytosol)
   Genes: 469603.3.peg.1497

2. L-aspartate oxidase, EC 1.4.3.16
   L-aspartate + O2 => Hydrogen peroxide + H+ + Iminoaspartate  (cytosol)
   Genes: 469603.3.1497.peg

3. quinolinate synthase, EC 4.1.99.-
   Dihydroxyacetone phosphate + Iminoaspartate => 2 H2O + phosphate + quinolinate(2-)  (cytosol)
   Genes: 469603.3.1495.peg or 469603.3.1496.peg

4. Nicotinate-Nucleotide Diphosphorylase (Carboxylating), EC 2.4.2.19
   2 H+ + 5-Phospho-alpha-D-ribose 1-diphosphate + quinolinate(2-) => CO2 + Nicotinate D-ribonucleotide + Diphosphate  (cytosol)
   Genes: 469603.3.1498.peg

5. Nicotinate-Nucleotide Adenylyltransferase, EC 2.7.7.1, 2.7.7.18
   ATP + H+ + Nicotinate D-ribonucleotide => Deamino-NAD+ + Diphosphate  (cytosol)
   Genes: 469603.3.653.peg

6. NAD synthase (nh3), EC 6.3.1.5, 6.3.5.1
   ATP + Deamino-NAD+ + Ammonium => AMP + H+ + NAD+ + Diphosphate  (cytosol)
   Genes: 469603.3.191.peg

7. Nicotinate-nucleotide dimethylbenzimidazole phosphoribosyltransferase, EC 2.4.2.21
   5,6-Dimethylbenzimidazole + Nicotinate D-ribonucleotide => N1-(5-Phospho-alpha-D-ribosyl)-5,6-dimethylbenzimidazole + H+ + Nicotinate  (cytosol)
   Genes: 469603.3.peg.938

8. NAPRTase, EC 2.4.2.11
   H+ + Nicotinate + 5-Phospho-alpha-D-ribose 1-diphosphate => Nicotinate D-ribonucleotide + Diphosphate  (cytosol)
   Genes: 469603.3.peg.384

9. nucleotide phosphatase, EC 2.4.2.1
   H+ + Nicotinate + alpha-D-Ribose 1-phosphate <=> Nicotinate D-ribonucleoside + phosphate  (cytosol)
   Genes: 469603.3.peg.2109

10. L-aspartate oxidase, EC 1.4.3.16
   L-aspartate + FMN => Reduced FMN + H+ + Iminoaspartate  (cytosol)
   Genes: 469603.3.peg.1497

11. NAD Kinase, EC 2.7.1.23
   ATP + NAD+ => ADP + H+ + NADP+  (cytosol)
   Genes: 469603.3.peg.1591

12. NAD kinase (dTTP), EC 2.7.1.23
   dTTP + NAD+ => dTDP + H+ + NADP+  (cytosol)
   Genes: 469603.3.peg.1591

13. Purine-Nucleoside Phosphorylase, EC 2.4.2.-, 2.4.2.1
   phosphate + N-Ribosylnicotinamide <=> H+ + Nicotinamide + alpha-D-Ribose 1-phosphate  (cytosol)
   Genes: 469603.3.peg.2109

Genes: 469603.3.peg.1497, 469603.3.1497.peg, 469603.3.peg.1591, 469603.3.191.peg, 469603.3.peg.384, 469603.3.653.peg, 469603.3.peg.938, 469603.3.1498.peg, 469603.3.peg.2109, 469603.3.1495.peg, 469603.3.1496.peg